Chlorocyclohexane and chlorobenzene degradation in Alteromonas macleodii (strain Balearic Sea AD45)
Subsystem of Path2Models BMID000000142323, a genome-scale metabolic model of Alteromonas macleodii (strain Balearic Sea AD45). It holds 11 reactions and 4 genes.
The model assigns no subsystems; reactions are grouped by the KEGG pathway of their KEGG reaction, so a group may be only a fragment of its pathway. Arrows are two-way because the pipeline did not curate directions.

1. 4-carboxymethylenebut-2-en-4-olide lactonohydrolase, EC 3.1.1.45
   H2O + trans-dienelactone ⇌ H(+) + maleylacetate  (intracellular)
   Genes: AMBAS45_14080
   KEGG R06838

2. 4-Carboxymethylenebut-2-en-4-olide lactonohydrolase, EC 3.1.1.45
   H2O + 4-carboxylatomethylenebut-2-en-4-olide ⇌ H(+) + maleylacetate  (intracellular)
   Genes: AMBAS45_14080
   KEGG R03893

3. 1,3,4,6-tetrachloro-1,4-cyclohexadiene chlorohydrolase, EC 3.8.1.5
   H2O + (3R,6R)-1,3,4,6-tetrachlorocyclohexa-1,4-diene ⇌ H(+) + 2,4,5-trichlorocyclohexa-2,5-dien-1-ol + Cl(-)  (intracellular)
   Genes: AMBAS45_08570
   KEGG R05369

4. R05370, EC 3.8.1.5
   H2O + 2,4,5-trichlorocyclohexa-2,5-dien-1-ol ⇌ H(+) + Cl(-) + 2,5-dichloro-2,5-cyclohexadiene-1,4-diol  (intracellular)
   Genes: AMBAS45_08570
   KEGG R05370

5. Chloroacetic acid halidohydrolase, EC 3.8.1.10, 3.8.1.2, 3.8.1.3, 3.8.1.9
   H(+) + glycolate + Cl(-) ⇌ chloroacetate + H2O  (intracellular)
   Genes: AMBAS45_01510 or AMBAS45_08430
   KEGG R05287

6. beta-hexachlorocyclohexane halidohydrolase, EC 3.8.1.5
   H2O + beta-hexachlorocyclohexane ⇌ H(+) + Cl(-) + beta-2,3,4,5,6-Pentachlorocyclohexanol  (intracellular)
   Genes: AMBAS45_08570
   KEGG R07669

7. beta-2,3,4,5,6-Pentachlorocyclohexanol halidohydrolase, EC 3.8.1.5
   H2O + beta-2,3,4,5,6-Pentachlorocyclohexanol ⇌ H(+) + Cl(-) + beta-2,3,5,6-Tetrachloro-1,4-cyclohexanediol  (intracellular)
   Genes: AMBAS45_08570
   KEGG R07670

8. 4-carboxymethylenebut-2-en-4-olide lactonohydrolase, EC 3.1.1.45
   H2O + 2,5-dichloro-trans-dienelactone ⇌ H(+) + 2,5-dichloro-4-oxohex-2-enedioate(2-)  (intracellular)
   Genes: AMBAS45_14080
   KEGG R06835

9. R05511, EC 3.1.1.45
   H2O + cis-2-chloro-4-carboxylatomethylenebut-2-en-1,4-olide ⇌ H(+) + 2-chloromaleylacetate  (intracellular)
   Genes: AMBAS45_14080
   KEGG R05511

10. Protoanemonin lactonohydrolase, EC 3.1.1.45
   H2O + protoanemonin ⇌ H(+) + cis-Acetylacrylate  (intracellular)
   Genes: AMBAS45_14080
   KEGG R05510

11. 2,3,5-trichlorodienelactone lactonohydrolase, EC 3.1.1.45
   H2O + 2,3,5-Trichlorodienelactone ⇌ H(+) + 2,3,5-trichloromaleylacetic acid  (intracellular)
   Genes: AMBAS45_14080
   KEGG R09136

Genes: AMBAS45_14080, AMBAS45_08570, AMBAS45_01510, AMBAS45_08430